Path2Models BMID000000141368: Inositol phosphate metabolism
Organism: Pelodictyon phaeoclathratiforme (strain DSM 5477 / BU-1)
5 reactions and 6 genes.
The model assigns no subsystems; reactions are grouped by the KEGG pathway of their KEGG reaction, so a group may be only a fragment of its pathway. Arrows are two-way because the pipeline did not curate directions.

1. D-glyceraldehyde-3-phosphate aldose-ketose-isomerase (MNXR5115_i), EC 5.3.1.1
   glycerone phosphate <=> D-glyceraldehyde 3-phosphate  (intracellular)
   Genes: Ppha_1779 or MetaCyc_GHBF_1812_MONOMER

2. 1D-myo-Inositol 4-phosphate phosphohydrolase (MNXR3547_i), EC 3.1.3.25
   H2O + 1D-myo-inositol 4-phosphate(2-) <=> myo-inositol + phosphate  (intracellular)
   Genes: Ppha_0661 or Ppha_0948 or MetaCyc_GHBF_675_MONOMER or MetaCyc_GHBF_967_MONOMER

3. 1D-myo-Inositol 3-phosphate phosphohydrolase (MNXR3546_i), EC 3.1.3.25
   H2O + 1D-myo-inositol 3-phosphate(2-) <=> myo-inositol + phosphate  (intracellular)
   Genes: Ppha_0661 or Ppha_0948 or MetaCyc_GHBF_675_MONOMER or MetaCyc_GHBF_967_MONOMER

4. 1D-myo-Inositol 1-phosphate phosphohydrolase (MNXR3542_i), EC 3.1.3.25
   H2O + 1D-myo-inositol 1-phosphate(2-) <=> myo-inositol + phosphate  (intracellular)
   Genes: Ppha_0661 or Ppha_0948

5. 1D-myo-inositol-3-phosphate lyase (isomerizing) (MNXR60386_i), EC 5.5.1.4
   beta-D-glucose 6-phosphate(2-) <=> 1D-myo-inositol 3-phosphate(2-)  (intracellular)

Genes: Ppha_1779, MetaCyc_GHBF_1812_MONOMER, Ppha_0661, Ppha_0948, MetaCyc_GHBF_675_MONOMER, MetaCyc_GHBF_967_MONOMER